Histidine metabolism in Streptococcus cristatus ATCC 51100
Subsystem of 889201.20 (emmamglass/ProbioticsAndWomensHealth), a genome-scale metabolic model of Streptococcus cristatus ATCC 51100. It holds 8 reactions and 8 genes.
The model file names no subsystems; reactions are grouped by the subsystem or pathway that their identifiers have in BiGG, VMH, KEGG or MetaCyc, so a group may be only a fragment of its pathway.
The model names genes by KEGG entries, such as soi:I872_01155. These are probably homologs, not this organism's own genes.

1. N-Formimino-L-glutamate formiminohydrolase (rxn01639_c), EC 3.5.3.8
   Formamide + L-Glutamate -> N-Formimino-L-glutamate + H2O  (cytosol)
   Genes: soi:I872_01155

2. 5-Formiminotetrahydrofolate:L-glutamate N-formiminotransferase (rxn01641_c), EC 2.1.2.5
   5-Formiminotetrahydrofolate + L-Glutamate <-> Tetrahydrofolate + N-Formimino-L-glutamate  (cytosol)
   Genes: acf:AciM339_1462 or soi:I872_01190

3. HISTIDPHOS-RXN (rxn30698_c), EC 3.1.3.15
   L-histidinol-phosphate + H2O -> Phosphate + L-Histidinol  (cytosol)
   Genes: ssa:SSA_1439

4. Histidinol dehydrogenase (rxn19896_c), EC 1.1.1.23
   L-Histidinol + NAD <-> NADH + H+ + L-Histidinal  (cytosol)
   Genes: bcv:Bcav_2396

5. Histidinal dehydrogenase (rxn19892_c), EC 1.1.1.23
   L-Histidinal + H2O + NAD <-> L-Histidine + NADH + 2 H+  (cytosol)
   Genes: bcv:Bcav_2396

6. L-Histidine Ammonia-Lyase (Urocanate-Forming) (rxn00867_c), EC 4.3.1.3
   L-Histidine -> Urocanate + NH3  (cytosol)
   Genes: sgo:SGO_1811

7. 4,5-Dihydro-4-oxo-5-imidazolepropanoate hydro-lyase (rxn02085_c), EC 4.2.1.49
   4-Imidazolone-5-propanoate <-> H2O + Urocanate  (cytosol)
   Genes: soi:I872_01195

8. 4-imidazolone-5-propanoate amidohydrolase (rxn01642_c), EC 3.5.2.7
   H2O + 4-Imidazolone-5-propanoate -> N-Formimino-L-glutamate  (cytosol)
   Genes: ssa:SSA_0436